Cholesterol metabolism in Homo sapiens
Subsystem of blankName (bsc-life/mteapy), a genome-scale metabolic model of Homo sapiens. It holds 60 reactions and 31 genes.

1. acetyl-CoA:acetoacetyl-CoA C-acetyltransferase (thioester-hydrolysing, carboxymethyl-forming), EC 2.3.3.10
   acetoacetyl-CoA + acetyl-CoA + H2O → CoA + H+ + HMG-CoA  (cytosol)
   Genes: HMGCS1
   Evidence: PMID 7913309, 11087424, 11108725, 1358203, 7893153
   Rhea 10188; KEGG R01978; MetaNetX MNXR100660, MNXR107257

2. ATP:(R)-5-diphosphomevalonate carboxy-lyase (adding ATP, EC 4.1.1.33
   (R)-5-diphosphomevalonate + ATP → ADP + CO2 + isopentenyl-pPP + Pi  (cytosol)
   Genes: MVD
   Evidence: PMID 8626466, 11108725, 12121718, 12520181, 12736493, 12913254, 14972328, 15467276, 17180682, 8626466, 9375384
   Rhea 23732; KEGG R01121; MetaNetX MNXR124221, MNXR97776

3. Dimethylallyl-diphosphate:isopentenyl-diphosphate dimethylallyltranstransferase, EC 2.5.1.1, 2.5.1.10, 2.5.1.29
   dimethylallyl-PP + isopentenyl-pPP → geranyl-PP + PPi  (cytosol)
   Genes: GGPS1 or FDPS
   Evidence: PMID 10026212, 9741684, 16684881, 11108725, 12121718, 17180682, 7295734, 8119922, 8188698
   Rhea 22408; KEGG R01658; MetaNetX MNXR97512

4. Geranyl-diphosphate:isopentenyl-diphosphate geranyltrans-transferase, EC 2.5.1.1, 2.5.1.10, 2.5.1.29
   geranyl-PP + isopentenyl-pPP → farnesyl-PP + PPi  (cytosol)
   Genes: GGPS1 or FDPS
   Evidence: PMID 10026212, 9741684, 16684881, 11108725, 12121718, 17180682, 7295734, 8119922, 8188698
   Rhea 19361; KEGG R02003; MetaNetX MNXR99634

5. Farnesyltranstransferase, EC 2.5.1.29
   farnesyl-PP + isopentenyl-pPP → PPi + 2-Trans,6-Trans,10-Trans-Geranylgeranyl Diphosphate  (cytosol)
   Genes: GGPS1
   Evidence: PMID 17477828, 17477829
   MetaNetX MNXR99650

6. MAR01531, EC 1.14.13.15
   H+ + NADH + O2 + provitamin D3 → 27alpha-hydroxy-7-dehydrocholesterol + H2O + NAD+  (cytosol)
   Genes: CYP27A1
   Evidence: PMID 11254748, 12581873
   MetaNetX MNXR103635

7. MAR01570, EC 1.3.1.72
   H+ + NADPH + zymosterol → cholestenol + NADP+  (cytosol)
   Genes: DHCR24
   Evidence: PMID 12162789, 9291139, 9638657
   Rhea 36399; KEGG R07498; MetaNetX MNXR105284

8. (S)-3-hydroxy-3-methylglutaryl-CoA acetoacetate-lyase (acetyl-CoA-forming), EC 4.1.3.4
   HMG-CoA → acetoacetate + acetyl-CoA  (mitochondria)
   Genes: HMGCL or HMGCLL1
   Evidence: PMID 8440722, 164460, 8440722
   Rhea 24404; KEGG R01360; MetaNetX MNXR100662, MNXR106950

9. Acetoacetate:CoA ligase (AMP-forming), EC 6.2.1.16
   acetoacetate + ATP + CoA → acetoacetyl-CoA + AMP + PPi  (mitochondria)
   Genes: AACS
   Evidence: PMID 4073493
   Rhea 16118, 16117; KEGG R01357; MetaNetX MNXR95136

10. acetyl-CoA:acetyl-CoA C-acetyltransferase, EC 2.3.1.9
   acetoacetyl-CoA + CoA ⇌ 2 acetyl-CoA  (peroxisome)
   Genes: ACAT2
   Evidence: PMID 10064897, 10806397, 1121274, 11330060, 15733928, 1679347, 16927236, 17236799, 1735445, 1979337, 3194209, 6131897, 6378901, 7911016, 8241273
   Rhea 21039, 21036; KEGG R00238; MetaNetX MNXR95194

11. (R)-Mevalonate:NADP+ oxidoreductase (CoA acylating), EC 1.1.1.34
   2 H+ + HMG-CoA + 2 NADPH → (R)-mevalonate + CoA + 2 NADP+  (peroxisome)
   Genes: HMGCR
   Evidence: PMID 10698924, 11108725, 12454262, 3745272, 3883347
   Rhea 15989; KEGG R02082; MetaNetX MNXR107304

12. Mevalonate Kinase (ATP), EC 2.7.1.36
   (R)-mevalonate + ATP → ADP + H+ + (R)-5-phosphomevalonate  (peroxisome)
   Genes: MVK
   Evidence: PMID 11111079
   Rhea 17066, 17065; MetaNetX MNXR101495

13. Phosphomevalonate Kinase, EC 2.7.4.2
   ATP + (R)-5-phosphomevalonate → ADP + (R)-5-diphosphomevalonate  (peroxisome)
   Genes: PMVK
   Evidence: PMID 11111079
   Rhea 16342, 16341; MetaNetX MNXR103043

14. Diphosphomevalonate Decarboxylase, EC 4.1.1.33
   ATP + (R)-5-diphosphomevalonate → ADP + CO2 + isopentenyl-pPP + Pi  (peroxisome)
   Genes: MVD
   Evidence: PMID 8188698
   MetaNetX MNXR97776

15. Dimethylallyltranstransferase, EC 2.5.1.1
   isopentenyl-pPP + dimethylallyl-PP → PPi + geranyl-PP  (peroxisome)
   Genes: FDPS
   Evidence: PMID 8188698
   MetaNetX MNXR97512

16. Geranyltranstransferase, EC 2.5.1.10
   isopentenyl-pPP + geranyl-PP → PPi + farnesyl-PP  (peroxisome)
   Genes: FDPS
   Evidence: PMID 8188698
   MetaNetX MNXR99634

17. Isopentenyl-Diphosphate D-Isomerase, EC 5.3.3.2
   isopentenyl-pPP ⇌ dimethylallyl-PP  (peroxisome)
   Genes: IDI1 or IDI2
   Evidence: PMID 11111079
   MetaNetX MNXR100796

18. Hydroxymethylglutaryl Coenzyme A Reductase (Ir), EC 1.1.1.88
   2 H+ + 2 NADPH + HMG-CoA → CoA + 2 NADP+ + (R)-mevalonate  (endoplasmic reticulum)
   Genes: HMGCR
   Evidence: PMID 2991281
   MetaNetX MNXR100659

19. Hydroxymethylglutaryl Coenzyme A Lyase, EC 4.1.3.4
   HMG-CoA → acetyl-CoA + acetoacetate  (peroxisome)
   Genes: HMGCL
   Evidence: PMID 11111079
   MetaNetX MNXR100662

20. Cytochrome P450 Lanosterol 14-Alpha-Demethylase (NADP), EC 1.14.14.1
   2 H+ + lanosterol + 3 NADPH + 3 O2 → 4,4-dimethyl-5alpha-cholesta-8,14,24-trien-3beta-ol + formate + 4 H2O + 3 NADP+  (cytosol)
   Genes: CYP4F8
   Evidence: PMID 10405341
   MetaNetX MNXR101115

21. Lathosterol Oxidase, EC 1.3.3.2
   H+ + NADPH + O2 + lathosterol → 2 H2O + NADP+ + provitamin D3  (endoplasmic reticulum)
   Genes: SC5D or CYP7A1
   Evidence: PMID 10344195
   MetaNetX MNXR101245

22. 7-Dehydrocholesterol Reductase, EC 1.3.1.21
   H+ + NADPH + provitamin D3 → cholesterol + NADP+  (endoplasmic reticulum)
   Genes: DHCR7
   Evidence: PMID 15670717
   MetaNetX MNXR97384

23. Cholesterol Monooxygenase
   cholesterol + H+ + NADPH + O2 ⇌ H2O + NADP+ + 20-hydroxycholesterol  (mitochondria)
   Evidence: PMID 1525048
   MetaNetX MNXR102300

24. Squalene Synthase, EC 2.5.1.21
   H+ + NADPH + 2 farnesyl-PP → NADP+ + 2 PPi + squalene  (endoplasmic reticulum)
   Genes: FDFT1
   Evidence: PMID 1318747
   MetaNetX MNXR104529

25. Squalene Epoxidase, Endoplasmic Reticular (NADP), EC 1.14.99.7
   H+ + NADPH + O2 + squalene → H2O + NADP+ + squalene 2,3-oxide  (endoplasmic reticulum)
   Genes: SQLE
   Evidence: PMID 1964954
   MetaNetX MNXR104447

26. Lanosterol Synthase, EC 5.4.99.7
   squalene 2,3-oxide → lanosterol  (endoplasmic reticulum)
   Genes: LSS
   Evidence: PMID 17925399, 17925400, 18830876, 18830877
   MetaNetX MNXR101117

27. Lanosterol, NADPH:Oxygen Oxidoreductase (14-Methyl Cleaving), EC 1.14.13.70
   2 H+ + 3 NADPH + 3 O2 + lanosterol → formate + 4 H2O + 3 NADP+ + 4,4-dimethyl-5alpha-cholesta-8,14,24-trien-3beta-ol  (endoplasmic reticulum)
   Genes: CYP51A1
   Evidence: PMID 11969204, 7946524
   MetaNetX MNXR101115

28. C-14 Sterol Reductase, EC 1.3.1.70
   H+ + NADPH + 4,4-dimethyl-5alpha-cholesta-8,14,24-trien-3beta-ol → NADP+ + 14-demethyllanosterol  (endoplasmic reticulum)
   Genes: TM7SF2
   Evidence: PMID 11969204, 16784888, 7946524
   MetaNetX MNXR96383

29. C-4 Sterol Methyl Oxidase (4, 4-Dimethylzymosterol), EC 4.2.1.17
   3 H+ + 3 NADPH + 3 O2 + 14-demethyllanosterol → 4 H2O + 3 NADP+ + 4alpha-carboxy-4beta-methyl-5alpha-cholesta-8,24-dien-3beta-ol  (endoplasmic reticulum)
   Genes: MSMO1
   MetaNetX MNXR94990

30. C-3 Sterol Dehydrogenase (4-Methylzymosterol)
   NADP+ + 4alpha-carboxy-4beta-methyl-5alpha-cholesta-8,24-dien-3beta-ol → CO2 + H+ + NADPH + 3-keto-4-methylzymosterol  (endoplasmic reticulum)
   Genes: NSDHL
   Evidence: PMID 10710235, 14506130
   MetaNetX MNXR95038

31. C-4 Methyl Sterol Oxidase
   NADP+ + O2 + 3-keto-4-methylzymosterol → CO2 + H+ + NADPH + Zymosterol Intermediate 2  (endoplasmic reticulum)
   Genes: NSDHL
   MetaNetX MNXR96419

32. C-3 Sterol Keto Reductase (Zymosterol), EC 4.2.1.17
   H+ + NADPH + Zymosterol Intermediate 2 → NADP+ + zymosterol  (endoplasmic reticulum)
   Genes: HSD17B4
   Evidence: PMID 12829805
   MetaNetX MNXR96413

33. 3-Beta-Hydroxysteroid-Delta (8), Delta (7)-Isomerase, EC 5.3.3.5
   zymosterol → 5alpha-cholesta-7,24-dien-3beta-ol  (endoplasmic reticulum)
   Genes: EBP
   Evidence: PMID 10391219
   MetaNetX MNXR96689

34. Lathosterol Oxidase, EC 1.3.3.2
   H+ + NADPH + O2 + 5alpha-cholesta-7,24-dien-3beta-ol → 2 H2O + NADP+ + 7-dehydrodesmosterol  (endoplasmic reticulum)
   Genes: SC5D
   Evidence: PMID 10344195
   MetaNetX MNXR101244

35. 7-Dehydrocholesterol Reductase, EC 1.3.1.21
   H+ + NADPH + 7-dehydrodesmosterol → NADP+ + desmosterol  (endoplasmic reticulum)
   Genes: DHCR7
   Evidence: PMID 9465114
   MetaNetX MNXR97383

36. 24-Dehydrocholesterol Reductase [Precursor], EC 2.3.1.42
   FADH2 + desmosterol → cholesterol + FAD  (endoplasmic reticulum)
   Genes: DHCR24
   Evidence: PMID 17984220, 19520779, 19520780
   MetaNetX MNXR97382

37. Desmosterol Reductase
   H+ + NADPH + desmosterol → cholesterol + NADP+  (endoplasmic reticulum)
   Genes: DHCR24
   Evidence: PMID 17015489, 18216769, 6833883, 11229876

38. Lanosterol D24-Reductase, EC 1.3.1.72
   NADP+ + lathosterol ⇌ H+ + NADPH + 5alpha-cholesta-7,24-dien-3beta-ol  (endoplasmic reticulum)
   Genes: DHCR24
   Evidence: PMID 7946524
   MetaNetX MNXR96690

39. Delta24-Sterol Reductase, EC 1.3.1.72
   H+ + NADPH + zymosterol ⇌ NADP+ + cholestenol  (endoplasmic reticulum)
   Genes: DHCR24
   Evidence: PMID 12162789, 9291139, 9638657
   MetaNetX MNXR105284

40. 5Alpha-Cholest-7-En-3Beta-Ol Delta7-Delta8-Isomerase, EC 5.3.3.5
   lathosterol ⇌ cholestenol  (endoplasmic reticulum)
   Genes: EBP
   Evidence: PMID 10391219, 12133002, 4475632, 5810070
   MetaNetX MNXR96687

41. C-4 Methyl Sterol Oxidase
   NAD+ + O2 + 3-keto-4-methylzymosterol → CO2 + H+ + NADH + Zymosterol Intermediate 2  (endoplasmic reticulum)
   Genes: MSMO1 or NSDHL
   MetaNetX MNXR96420

42. Hydroxysteroid (17-Beta) Dehydrogenase 7, EC 1.1.1.270
   3 H+ + NADP+ + 3-keto-4-methylzymosterol ⇌ NADPH + 4alpha-methylzymosterol  (endoplasmic reticulum)
   Genes: HSD17B7
   Evidence: PMID 10544267, 12732193, 12829805

43. Biosynthesis of Steroids Enzyme Catalyzed
   2 H2O + 4alpha-methylzymosterol → CO2 + 6 H+ + zymosterol  (endoplasmic reticulum)
   Evidence: PMID 11108725

44. C-3 Sterol Dehydrogenase (4-Methylzymosterol)
   NAD+ + 4alpha-carboxy-4beta-methyl-5alpha-cholesta-8,24-dien-3beta-ol → CO2 + H+ + NADH + 3-keto-4-methylzymosterol  (endoplasmic reticulum)
   Genes: NSDHL
   Evidence: PMID 12829805
   MetaNetX MNXR96410

45. Methylsterol Monooxygenase, EC 1.14.13.72
   H+ + NADPH + 2 O2 + 14-demethyllanosterol → 2 H2O + NADP+ + 4alpha-carboxy-4beta-methyl-5alpha-cholesta-8,24-dien-3beta-ol  (endoplasmic reticulum)
   Evidence: PMID 14653780, 6299366, 7430141

46. Farnesyl-Diphosphate:Farnesyl-Diphosphate Farnesyltransferase, EC 2.5.1.21
   2 farnesyl-PP → PPi + presqualene-PP  (endoplasmic reticulum)
   Genes: FDFT1
   Evidence: PMID 11108725, 1527001, 17180682, 7864626, 8509416

47. Presqualene Diphosphate:Farnesyl-Diphosphate Farnesyltransferase, EC 2.5.1.21
   H+ + NADPH + presqualene-PP → NADP+ + PPi + squalene  (endoplasmic reticulum)
   Genes: FDFT1
   Evidence: PMID 10449533, 1527001, 7864626, 8509416
   Rhea 22233, 22232

48. 7-Dehydrocholesterol Reductase, EC 1.3.1.21
   H+ + NADPH + 7-dehydrodesmosterol ⇌ NADP+ + desmosterol  (nucleus)
   Genes: DHCR7
   Evidence: PMID 11111101

49. MAR03419, EC 1.1.1.35
   H+ + NADPH + desmosterol ⇌ NADP+ + cholesterol  (nucleus)
   Evidence: PMID 11111101

50. Delta14-Sterol Reductase, EC 1.3.1.70
   H+ + NADPH + 4,4-Dimethylcholesta-8(9),14-Dien-3Beta-Ol ⇌ NADP+ + 4,4-dimethyl-5alpha-cholesta-8-en-3-beta-ol  (endoplasmic reticulum)
   Genes: TM7SF2
   Evidence: PMID 11111101
   MetaNetX MNXR103804

51. MAR03536
   3 24,25-dihydrolanosterol + CO2 ⇌ 2 H2O + 3 4,4-Dimethylcholesta-8(9),14-Dien-3Beta-Ol + 4 One Carbon Unit  (cytosol)
   Evidence: PMID 11111101

52. Delta14-Sterol Reductase, EC 1.3.1.70
   H+ + NADPH + 4,4-Dimethylcholesta-8(9),14-Dien-3Beta-Ol ⇌ 4,4-dimethyl-5alpha-cholesta-8-en-3-beta-ol + NADP+  (cytosol)
   Genes: TM7SF2
   Evidence: PMID 11111101

53. MAR03598
   CO2 + 3 lanosterol → 3 4,4-dimethyl-5alpha-cholesta-8,14,24-trien-3beta-ol + 2 H2O + 4 One Carbon Unit  (cytosol)
   Evidence: PMID 11111101

54. Hydrolysis of 1-Gamma-Linolenoyl-Cholesterol, Cholesterol-Ester (18:3, Delta 6, 9, 12), EC 3.1.1.13
   H2O + 1-Gamma-Linolenoyl-Cholesterol, Cholesterol-Ester (18:3, Delta 6, 9, 12) → cholesterol + gamma-linolenate + H+  (lysosome)
   Genes: LIPA or CEL
   Evidence: PMID 377822

55. Hydrolysis of 1-Linoleoyl-Cholesterol, Cholesterol-Ester (18:2, Delta 9, 12), EC 3.1.1.13
   H2O + 1-Linoleoyl-Cholesterol, Cholesterol-Ester (18:2, Delta 9, 12) → cholesterol + H+ + linoleate  (lysosome)
   Genes: LIPA or CEL
   Evidence: PMID 377822

56. Hydrolysis of 1-Vaccenoyl-Cholesterol, Cholesterol-Ester (18:1, Delta 11), EC 3.1.1.13
   H2O + 1-Vaccenoyl-Cholesterol, Cholesterol-Ester (18:1, Delta 11) → cholesterol + cis-vaccenic acid + H+  (lysosome)
   Genes: LIPA or CEL
   Evidence: PMID 377822

57. Hydrolysis of 1-Timnodnoyl-Cholesterol, Cholesterol-Ester (20:5, Delta 5, 8, 11, 14, 17), EC 3.1.1.13
   H2O + 1-Timnodnoyl-Cholesterol, Cholesterol-Ester (20:5, Delta 5,8,11,14,17) → cholesterol + EPA + H+  (lysosome)
   Genes: LIPA or CEL
   Evidence: PMID 377822

58. Hydrolysis of Cholesteryl Arachidonate, Cholesterol-Ester (20:4, Delta 5, 8, 11, 14), EC 3.1.1.13
   H2O + Cholesteryl Arachidonate, Cholesterol-Ester (20:4, Delta 5,8,11,14) → arachidonate + cholesterol + H+  (lysosome)
   Genes: LIPA or CEL
   Evidence: PMID 377822

59. Hydrolysis of Cholesteryl Docosahexanoate, Cholesterol-Ester (22:6, Delta 4, 7, 10, 13, 16, 19), EC 3.1.1.13
   H2O + Cholesteryl Docosahexanoate, Cholesterol-Ester (22:6, Delta 4,7,10,13,16,19) → cholesterol + DHA + H+  (lysosome)
   Genes: LIPA or CEL
   Evidence: PMID 377822

60. Formation of Mevalonate-Lactone
   (R)-mevalonate + H+ → H2O + Mevalonate-Lactone  (cytosol)
   Evidence: PMID 11522061

Genes: HMGCS1, MVD, GGPS1, FDPS, CYP27A1, DHCR24, AACS, HMGCL, HMGCLL1, ACAT2, HMGCR, TM7SF2, NSDHL, HSD17B4, MSMO1, DHCR7, EBP, IDI1, IDI2, CYP4F8, LSS, SC5D, CYP7A1, MVK, PMVK, SQLE, FDFT1, CYP51A1, HSD17B7, LIPA, CEL